Glyoxylate Metabolism in Achromobacter xylosoxidans
Subsystem of Achromobacter xylosoxidans GCA_003503255.1 (cristalzucsd/Achromobacter_xylosoxidans), a genome-scale metabolic model of Achromobacter xylosoxidans. It holds 5 reactions and 4 genes.
The model file names no subsystems; reactions are grouped by the subsystem or pathway that their identifiers have in BiGG, VMH, KEGG or MetaCyc, so a group may be only a fragment of its pathway.

reaction | equation | compartment | EC | gene rule | PMID
GLYCK: Glycerate kinase | ATP + (R)-Glycerate => H+ + 3-Phospho-D-glycerate + ADP | cytoplasm | 2.7.1.31 | G_RPJ92043__46__1 | -
DHGLYH: Dehydroglycine Hydratase | H+ + Dehydroglycine + H2O => Glyoxylate + Ammonium | cytoplasm | - | G_RPJ91673__46__1 | -
GLYCLTDx: Glycolate dehydrogenase (NAD) | H+ + Glyoxylate + Nicotinamide adenine dinucleotide - reduced => Glycolate + Nicotinamide adenine dinucleotide | cytoplasm | 1.1.1.79, 1.1.1.26, 1.1.1.29 | G_RPJ91659__46__1 | -
GLYCLTDy: Glycolate dehydrogenase (NADP) | H+ + Glyoxylate + Nicotinamide adenine dinucleotide phosphate - reduced => Glycolate + Nicotinamide adenine dinucleotide phosphate | cytoplasm | 1.1.1.79 | G_RPJ91659__46__1 | -
GLXCL: Glyoxalate carboligase | H+ + 2 Glyoxylate => 2-Hydroxy-3-oxopropanoate + CO2 | cytoplasm | 4.1.1.47 | G_RPJ91333__46__1 | -